fatty acid elongation -- saturated in Pseudomonas putida KT2440
Subsystem of Generated from BioCyc Pathway/Genome Database (SystemsBioinformatics/pub-data), a genome-scale metabolic model of Pseudomonas putida KT2440. It holds 15 reactions and 9 genes.

1. ENOYL-ACP-REDUCT-NADPH-RXN-POLYMER-INST-Saturated-Fatty-Acyl-ACPs-C0-H0/NADP//NADPH/Crotonyl-ACPs/PROTON.78., EC 1.3.1.10, 1.3.1.39, 1.3.1.104, 2.3.1.85, 2.3.1.86
   a (2E)-but-2-enoyl-[acp] + NADPH + H+ -> POLYMER-INST-Saturated-Fatty-Acyl-ACPs-C0-H0 + NADP+  (CCO-CYTOSOL)
   Genes: PP_1852
   Note: BIOCYC: ENOYL-ACP-REDUCT-NADPH-RXN

2. 3-OXOACYL-ACP-SYNTH-RXN-POLYMER-INST-Saturated-Fatty-Acyl-ACPs-C0-H0/MALONYL-ACP/PROTON//3-oxo-hexanoyl-ACPs/CARBON-DIOXIDE/ACP.104. (_3-OXOACYL-ACP-SYNTH-RXN-POLYMER-INST-Saturated-Fatty-Acyl-ACPs-C0-H0/MALONYL-ACP/PROTON//3-oxo-hexanoyl-ACPs/CARBON-DIOXIDE/ACP.104.), EC 2.3.1.41, 2.3.1.85, 2.3.1.86, 2.3.1.179
   POLYMER-INST-Saturated-Fatty-Acyl-ACPs-C0-H0 + a malonyl-[acp] + H+ -> a 3-oxohexanoyl-[acp] + CO2 + a soluble [acyl-carrier protein]  (CCO-CYTOSOL)
   Genes: (PP_1916) or (PP_3303) or (PP_4175)
   Note: BIOCYC: 3-OXOACYL-ACP-SYNTH-RXN

3. ENOYL-ACP-REDUCT-NADPH-RXN-Arachidoyl-ACPs/NADP//NADPH/trans-delta2-arachidoyl-ACPs/PROTON.64., EC 1.3.1.10, 1.3.1.39, 1.3.1.104, 2.3.1.85, 2.3.1.86
   a (2E)-icos-2-enoyl-[acp] + NADPH + H+ -> an arachidoyl-[acp] + NADP+  (CCO-CYTOSOL)
   Genes: PP_1852
   Note: BIOCYC: ENOYL-ACP-REDUCT-NADPH-RXN

4. 3-OXOACYL-ACP-SYNTH-RXN-Arachidoyl-ACPs/MALONYL-ACP/PROTON//3-oxo-behenoyl-ACPs/CARBON-DIOXIDE/ACP.75. (_3-OXOACYL-ACP-SYNTH-RXN-Arachidoyl-ACPs/MALONYL-ACP/PROTON//3-oxo-behenoyl-ACPs/CARBON-DIOXIDE/ACP.75.), EC 2.3.1.41, 2.3.1.85, 2.3.1.86, 2.3.1.179
   an arachidoyl-[acp] + a malonyl-[acp] + H+ -> a 3-oxodocosanoyl-[acp] + CO2 + a soluble [acyl-carrier protein]  (CCO-CYTOSOL)
   Genes: (PP_1916) or (PP_3303) or (PP_4175)
   Note: BIOCYC: 3-OXOACYL-ACP-SYNTH-RXN

5. ENOYL-ACP-REDUCT-NADH-RXN-POLYMER-INST-Saturated-Fatty-Acyl-ACPs-C0-H0/NAD//Crotonyl-ACPs/NADH/PROTON.76., EC 1.3.1.9
   a (2E)-but-2-enoyl-[acp] + NADH + H+ -> POLYMER-INST-Saturated-Fatty-Acyl-ACPs-C0-H0 + NAD+  (CCO-CYTOSOL)
   Note: BIOCYC: ENOYL-ACP-REDUCT-NADH-RXN

6. ENOYL-ACP-REDUCT-NADH-RXN-Hexanoyl-ACPs/NAD//Hex-2-enoyl-ACPs/NADH/PROTON.48., EC 1.3.1.9
   a (2E)-hex-2-enoyl-[acp] + NADH + H+ -> a hexanoyl-[acp] + NAD+  (CCO-CYTOSOL)
   Note: BIOCYC: ENOYL-ACP-REDUCT-NADH-RXN

7. ENOYL-ACP-REDUCT-NADH-RXN-Octanoyl-ACPs/NAD//2-Octenoyl-ACPs/NADH/PROTON.47., EC 1.3.1.9
   a (2E)-oct-2-enoyl-[acp] + NADH + H+ -> an octanoyl-[acp] + NAD+  (CCO-CYTOSOL)
   Note: BIOCYC: ENOYL-ACP-REDUCT-NADH-RXN

8. 3-OXOACYL-ACP-SYNTH-RXN-Octanoyl-ACPs/MALONYL-ACP/PROTON//POLYMER-INST-B-KETOACYL-ACP-C6-H12/CARBON-DIOXIDE/ACP.88. (_3-OXOACYL-ACP-SYNTH-RXN-Octanoyl-ACPs/MALONYL-ACP/PROTON//POLYMER-INST-B-KETOACYL-ACP-C6-H12/CARBON-DIOXIDE/ACP.88.), EC 2.3.1.41, 2.3.1.85, 2.3.1.86, 2.3.1.179
   an octanoyl-[acp] + a malonyl-[acp] + H+ -> POLYMER-INST-B-KETOACYL-ACP-C6-H12 + CO2 + a soluble [acyl-carrier protein]  (CCO-CYTOSOL)
   Genes: (PP_1916) or (PP_3303) or (PP_4175)
   Note: BIOCYC: 3-OXOACYL-ACP-SYNTH-RXN

9. 3-OXOACYL-ACP-REDUCT-RXN-Beta-hydroxydecanoyl-ACPs/NADP//POLYMER-INST-B-KETOACYL-ACP-C6-H12/NADPH/PROTON.80. (_3-OXOACYL-ACP-REDUCT-RXN-Beta-hydroxydecanoyl-ACPs/NADP//POLYMER-INST-B-KETOACYL-ACP-C6-H12/NADPH/PROTON.80.), EC 1.1.1.100, 2.3.1.85, 2.3.1.86
   POLYMER-INST-B-KETOACYL-ACP-C6-H12 + NADPH + H+ -> a (3R)-3-hydroxydecanoyl-[acp] + NADP+  (CCO-CYTOSOL)
   Genes: (PP_0581) or (PP_2175) or (PP_2503) or (PP_2783) or (PP_1914)
   Note: BIOCYC: 3-OXOACYL-ACP-REDUCT-RXN

10. ENOYL-ACP-REDUCT-NADH-RXN-Decanoyl-ACPs/NAD//Trans-D2-decenoyl-ACPs/NADH/PROTON.54., EC 1.3.1.9
   a (2E)-dec-2-enoyl-[acp] + NADH + H+ -> a decanoyl-[acp] + NAD+  (CCO-CYTOSOL)
   Note: BIOCYC: ENOYL-ACP-REDUCT-NADH-RXN

11. ENOYL-ACP-REDUCT-NADH-RXN-Dodecanoyl-ACPs/NAD//Dodec-2-enoyl-ACPs/NADH/PROTON.52., EC 1.3.1.9
   a (2E)-dodec-2-enoyl-[acp] + NADH + H+ -> a dodecanoyl-[acp] + NAD+  (CCO-CYTOSOL)
   Note: BIOCYC: ENOYL-ACP-REDUCT-NADH-RXN

12. ENOYL-ACP-REDUCT-NADH-RXN-Myristoyl-ACPs/NAD//Tetradec-2-enoyl-ACPs/NADH/PROTON.54., EC 1.3.1.9
   a (2E)-tetradec-2-enoyl-[acp] + NADH + H+ -> NAD+ + a myristoyl-[acp]  (CCO-CYTOSOL)
   Note: BIOCYC: ENOYL-ACP-REDUCT-NADH-RXN

13. ENOYL-ACP-REDUCT-NADH-RXN-Palmitoyl-ACPs/NAD//2-Hexadecenoyl-ACPs/NADH/PROTON.52., EC 1.3.1.9
   a (2E)-hexadec-2-enoyl-[acp] + NADH + H+ -> NAD+ + a palmitoyl-[acp]  (CCO-CYTOSOL)
   Note: BIOCYC: ENOYL-ACP-REDUCT-NADH-RXN

14. ENOYL-ACP-REDUCT-NADH-RXN-Arachidoyl-ACPs/NAD//trans-delta2-arachidoyl-ACPs/NADH/PROTON.62., EC 1.3.1.9
   a (2E)-icos-2-enoyl-[acp] + NADH + H+ -> an arachidoyl-[acp] + NAD+  (CCO-CYTOSOL)
   Note: BIOCYC: ENOYL-ACP-REDUCT-NADH-RXN

15. 3-OXOACYL-ACP-SYNTH-RXN-Stearoyl-ACPs/MALONYL-ACP/PROTON//3-oxo-arachidoyl-ACPs/CARBON-DIOXIDE/ACP.75. (_3-OXOACYL-ACP-SYNTH-RXN-Stearoyl-ACPs/MALONYL-ACP/PROTON//3-oxo-arachidoyl-ACPs/CARBON-DIOXIDE/ACP.75.), EC 2.3.1.41, 2.3.1.85, 2.3.1.86, 2.3.1.179
   a malonyl-[acp] + a stearoyl-[acp] + H+ -> a 3-oxoicosanoyl-[acp] + CO2 + a soluble [acyl-carrier protein]  (CCO-CYTOSOL)
   Genes: (PP_1916) or (PP_3303) or (PP_4175)
   Note: BIOCYC: 3-OXOACYL-ACP-SYNTH-RXN

Genes: PP_0581, PP_2175, PP_2503, PP_2783, PP_1914, PP_1852, PP_1916, PP_3303, PP_4175